Primary bile acid biosynthesis in Microcystis aeruginosa TAIHU98
Subsystem of Microcystis_aeruginosa_TAIHU98_net_KBase_model (jackmeersman/ComputationalBiologyResearch), a genome-scale metabolic model of Microcystis aeruginosa TAIHU98. It holds 4 reactions and 2 genes.
The model file names no subsystems; reactions are grouped by the subsystem or pathway that their identifiers have in BiGG, VMH, KEGG or MetaCyc, so a group may be only a fragment of its pathway.

reaction | equation | compartment | EC | gene rule | PMID
chenodeoxycholoyltaurine amidohydrolase | H2O + Taurochenodeoxycholate <-> Taurine + Chenodiol | cytosol_0 | 3.5.1.24, 3.5.1.74 | kb|g.24499.CDS.319 or kb|g.24499.CDS.4437 | -
Taurocholate amidohydrolase | H2O + Taurocholate <-> Taurine + Cholate | cytosol_0 | 3.5.1.24 | kb|g.24499.CDS.319 or kb|g.24499.CDS.4437 | -
Glycocholate amidohydrolase | H2O + Glycocholate <-> Glycine + Cholate | cytosol_0 | 3.5.1.24 | kb|g.24499.CDS.4437 or kb|g.24499.CDS.319 | -
Glycochenodeoxycholate amidohydrolase | H2O + Glycochenodeoxycholate <-> Glycine + Chenodiol | cytosol_0 | 3.5.1.24 | kb|g.24499.CDS.319 or kb|g.24499.CDS.4437 | -